1_base (AuReMe/MeneVal): vanchrobactin biosynthesis
Organism: an organism or community that the file does not name
4 reactions and 5 genes.

- ATP + 2,3-dihydroxybenzoate + H+ => (2,3-dihydroxybenzoyl)adenylate + diphosphate in the cytosol. Enterobactin synthetase component E, encoded by (c0681) or (c0673) or (c0668) or (c0682) or (c2433).
- an aryl-carrier protein + (2,3-dihydroxybenzoyl)adenylate => AMP + H+ + a 2,3-dihydroxybenzoyl-[aryl-carrier protein] in the cytosol. RXN-19446, encoded by c0681.
- L-serine + ATP + H+ => (L-seryl)adenylate + diphosphate in the cytosol. Enterobactin synthetase component E, encoded by (c0681) or (c0673) or (c0668) or (c0682) or (c2433).
- a holo-[L-seryl-carrier protein] + (L-seryl)adenylate => an L-seryl-[L-seryl-carrier protein] + AMP + H+ in the cytosol. RXN-16905, encoded by c0673.